One subsystem of AGORA2 Escherichia coli NCCP15657, a genome-scale metabolic model of Escherichia coli NCCP15657, version 2.01: 3 reactions and 2 genes.

1. 3-oxoadipyl-CoA thiolase, EC 2.3.1.174
   CoA + 3-Oxoadipyl-CoA → Acetyl-CoA + Succinyl-CoA  (cytosol)

2. 1,2-dihydrodihydroxybenzoate dehydrogenase, EC 1.3.1.25
   cis-1,2-dihydroxycyclohexa-3,5-diene-1-carboxylate + NAD+ → Catechol + CO2 + H+ + NADH  (cytosol)
   Genes: WP_000347633.1

3. benzoylformate carboxy-lyase
   Benzoylformate + H+ ⇌ Benzaldehyde + CO2  (cytosol)
   Genes: WAK_RS0105265

Genes: WP_000347633.1, WAK_RS0105265

Subsystem: Benzoate degradation